Purine metabolism in Plasmodium berghei ANKA
Subsystem of Plasmodium berghei ANKA_GCF_900002375.2.seed (wupeng1998/PEAR), a genome-scale metabolic model of Plasmodium berghei ANKA. It holds 43 reactions and 16 genes.
The model file names no subsystems; reactions are grouped by the subsystem or pathway that their identifiers have in BiGG, VMH, KEGG or MetaCyc, so a group may be only a fragment of its pathway.

1. ATP:AMP phosphotransferase (rxn00097_c0), EC 2.7.4.3
   ATP + AMP + H+ ⇌ 2 ADP  (cytosol)
   Genes: XP_034422750.1 or XP_034420921.1

2. ATP:GDP phosphotransferase (rxn00237_c0), EC 2.7.4.6
   ATP + GDP ⇌ ADP + GTP  (cytosol)
   Genes: XP_034422629.1

3. ATP:(d)GMP phosphotransferase (rxn01509_c0), EC 2.7.4.12, 2.7.4.8
   ATP + H+ + dGMP ⇌ ADP + dGDP  (cytosol)
   Genes: XP_034421270.1

4. dGTP:pyruvate 2-O-phosphotransferase (rxn01354_c0), EC 2.7.1.40
   Pyruvate + dGTP ⇌ Phosphoenolpyruvate + H+ + dGDP  (cytosol)
   Genes: XP_034420441.1 or XP_034422463.1

5. dATP:pyruvate 2-O-phosphotransferase (rxn00840_c0), EC 2.7.1.40
   Pyruvate + dATP ⇌ Phosphoenolpyruvate + H+ + dADP  (cytosol)
   Genes: XP_034420441.1 or XP_034422463.1

6. ATP:dAMP phosphotransferase (rxn01127_c0), EC 2.7.4.11, 2.7.4.3
   ATP + H+ + dAMP ⇌ ADP + dADP  (cytosol)
   Genes: XP_034422750.1 or XP_034420921.1

7. ATP:dADP phosphotransferase (rxn00839_c0), EC 2.7.4.6
   ATP + dADP ⇌ ADP + dATP  (cytosol)
   Genes: XP_034422629.1

8. ATP:dGDP phosphotransferase (rxn01353_c0), EC 2.7.4.6
   ATP + dGDP ⇌ ADP + dGTP  (cytosol)
   Genes: XP_034422629.1

9. GMP:diphosphate 5-phospho-alpha-D-ribosyltransferase (rxn00915_c0), EC 2.4.2.22, 2.4.2.7, 2.4.2.8
   PRPP + Guanine → PPi + H+ + GMP  (cytosol)
   Genes: XP_034422786.1

10. ATP:GMP phosphotransferase (rxn00239_c0), EC 2.7.4.8
   ATP + H+ + GMP ⇌ ADP + GDP  (cytosol)
   Genes: XP_034421270.1

11. ATP:IDP phosphotransferase (rxn00515_c0), EC 2.7.4.6
   ATP + IDP ⇌ ADP + ITP  (cytosol)
   Genes: XP_034422629.1

12. 2'-Deoxyadenosine 5'-diphosphate:oxidized-thioredoxin 2'-oxidoreductase (rxn05231_c0), EC 1.17.4.1
   ADP + trdrd → H2O + dADP + trdox  (cytosol)
   Genes: XP_034422165.1 or XP_034420616.1

13. GTP:pyruvate 2-O-phosphotransferase (rxn00304_c0), EC 2.7.1.40
   Pyruvate + GTP → GDP + Phosphoenolpyruvate + H+  (cytosol)
   Genes: XP_034420441.1 or XP_034422463.1

14. 1-(5'-Phosphoribosyl)-5-amino-4-(N-succinocarboxamide)-imidazole AMP-lyase (rxn03136_c0), EC 4.3.2.2
   SAICAR ⇌ H+ + Fumarate + AICAR  (cytosol)
   Genes: XP_034419927.1

15. N6-(1,2-dicarboxyethyl)AMP AMP-lyase (fumarate-forming) (rxn00800_c0), EC 4.3.2.2
   Adenylosuccinate ⇌ AMP + Fumarate  (cytosol)
   Genes: XP_034419927.1 or XP_034419927.1

16. 5-formaminoimidazole-4-carboxamide-1-beta-D-ribofuranosyl 5'-monophosphate synthetase (rxn04784_c0), EC 6.3.4.-, 6.3.4.23
   ATP + Formate + AICAR → ADP + Phosphate + FAICAR  (cytosol)

17. IMP 1,2-hydrolase (decyclizing) (rxn00832_c0), EC 2.1.2.3, 3.5.4.10
   FAICAR → H2O + IMP  (cytosol)

18. IMP:L-aspartate ligase (GDP-forming) (rxn00838_c0), EC 6.3.4.4
   GTP + L-Aspartate + IMP → Phosphate + GDP + 2 H+ + Adenylosuccinate  (cytosol)
   Genes: XP_034422518.1

19. IMP:NAD+ oxidoreductase (rxn00834_c0), EC 1.1.1.205
   H2O + NAD + IMP ⇌ NADH + H+ + XMP  (cytosol)
   Genes: XP_034421189.1

20. Xanthosine-5'-phosphate:L-glutamine amido-ligase (AMP-forming) (rxn00917_c0), EC 6.3.5.2
   H2O + ATP + L-Glutamine + XMP → PPi + AMP + L-Glutamate + 3 H+ + GMP  (cytosol)
   Genes: XP_034421205.1 or XP_034422788.1 or XP_034421205.1 or XP_034422788.1

21. 2'-Deoxyguanosine 5'-diphosphate:oxidized-thioredoxin 2'-oxidoreductase (rxn05233_c0), EC 1.17.4.1
   GDP + trdrd → H2O + dGDP + trdox  (cytosol)
   Genes: XP_034422165.1 or XP_034420616.1 or XP_034423361.1

22. ATP:dIDP phosphotransferase (rxn02517_c0), EC 2.7.4.6
   ATP + dIDP ⇌ ADP + dITP  (cytosol)
   Genes: XP_034422629.1

23. Deoxyadenosine aminohydrolase (rxn01858_c0), EC 3.5.4.4
   H2O + H+ + Deoxyadenosine → NH3 + Deoxyinosine  (cytosol)
   Genes: XP_034420377.1

24. Adenosine aminohydrolase (rxn01137_c0), EC 3.5.4.4
   H2O + H+ + Adenosine → NH3 + Inosine  (cytosol)
   Genes: XP_034420377.1

25. inosine:phosphate alpha-D-ribosyltransferase (rxn01358_c0), EC 2.4.2.1, 2.4.2.15
   Phosphate + Inosine → Ribose 1-phosphate + HYXN  (cytosol)

26. IMP:diphosphate phospho-D-ribosyltransferase (rxn00836_c0), EC 2.4.2.8
   PRPP + HYXN → PPi + H+ + IMP  (cytosol)
   Genes: XP_034422786.1

27. hypoxanthine:NAD+ oxidoreductase (rxn01297_c0), EC 1.17.1.4
   H2O + NAD + HYXN → XAN + NADH + H+  (cytosol)

28. xanthine:NAD+ oxidoreductase (rxn01522_c0), EC 1.1.1.204, 1.17.1.4
   H2O + NAD + XAN → Urate + NADH + H+  (cytosol)

29. urate,NADH:oxygen oxidoreductase (5-hydroxyisourate forming) (rxn16356_c0), EC 1.14.13.113
   NADH + O2 + H+ + Urate → H2O + NAD + 5-Hydroxyisourate  (cytosol)

30. 5-Hydroxyisourate amidohydrolase (rxn04453_c0), EC 3.5.2.17
   H2O + 5-Hydroxyisourate → H+ + 5-Hydroxy-2-oxo-4-ureido-2,5-dihydro-1H-imidazole-5-carboxylate  (cytosol)

31. rxn04457 (rxn04457_c0)
   5-Hydroxy-2-oxo-4-ureido-2,5-dihydro-1H-imidazole-5-carboxylate → CO2 + (R)-Allantoin  (cytosol)

32. 5-hydroxy-2-oxo-4-ureido-2,5-dihydro-1H-imidazole-5-carboxylate carboxy-lyase [(S)-allantoin-forming] (rxn24134_c0), EC 4.1.1.97
   H+ + 5-Hydroxy-2-oxo-4-ureido-2,5-dihydro-1H-imidazole-5-carboxylate → (S)-(+)-allantoin + CO2  (cytosol)

33. (S)(+)-Allantoin amidohydrolase (rxn15334_c0), EC 3.5.2.5
   H2O + (S)-(+)-allantoin → H+ + Allantoate  (cytosol)

34. Allantoate amidinohydrolase (rxn01746_c0), EC 3.5.3.4
   Allantoate + H2O → Urea + Ureidoglycolate  (cytosol)

35. (S)-ureidoglycolate amidohydrolase (decarboxylating) (rxn00327_c0), EC 3.5.1.116, 3.5.3.19
   Ureidoglycolate + H2O + 2 H+ → CO2 + 2 NH3 + Glyoxalate  (cytosol)

36. allantoate amidinohydrolase (decarboxylating) (rxn01747_c0), EC 3.5.3.9
   H2O + 2 H+ + Allantoate → CO2 + NH3 + Ureidoglycine  (cytosol)

37. Ureidoglycine aminohydrolase (rxn03842_c0), EC 3.5.3.-, 3.5.3.26
   Ureidoglycine + H2O → NH3 + Ureidoglycolate  (cytosol)

38. ATP:inosine 5'-phosphotransferase (rxn00835_c0), EC 2.7.1.73
   ATP + Inosine → ADP + H+ + IMP  (cytosol)

39. 5-phosphoribosylamine:diphosphate phospho-alpha-D-ribosyltransferase (glutamate-amidating) (rxn00790_c0), EC 2.4.2.14
   H2O + L-Glutamine + PRPP → 5-Phosphoribosylamine + PPi + L-Glutamate + H+  (cytosol)

40. 5-Phospho-D-ribosylamine:glycine ligase (ADP-forming) (rxn02895_c0), EC 6.3.4.13
   ATP + Glycine + 5-Phosphoribosylamine → GAR + ADP + Phosphate + H+  (cytosol)

41. 5'-Phosphoribosylformylglycinamide:L-glutamine amido-ligase (ADP-forming) (rxn03084_c0), EC 6.3.5.3
   N-Formyl-GAR + H2O + ATP + L-Glutamine → ADP + Phosphate + L-Glutamate + H+ + 5'-Phosphoribosylformylglycinamidine  (cytosol)

42. 2-(Formamido)-N1-(5-phosphoribosyl)acetamidine cyclo-ligase (ADP-forming) (rxn02937_c0), EC 6.3.3.1
   5'-Phosphoribosylformylglycinamidine + ATP → AIR + ADP + Phosphate + H+  (cytosol)

43. ATP:adenosine 5'-phosphotransferase (rxn00134_c0), EC 2.7.1.20, 2.7.1.74
   ATP + Adenosine → ADP + AMP + H+  (cytosol)

Genes: XP_034422786.1, XP_034419927.1, XP_034422750.1, XP_034420921.1, XP_034420441.1, XP_034422463.1, XP_034421205.1, XP_034422788.1, XP_034422629.1, XP_034422518.1, XP_034421270.1, XP_034422165.1, XP_034420616.1, XP_034421189.1, XP_034423361.1, XP_034420377.1